# Cardiolipin Biosynthesis CL(18:1(9Z)/18:0/18:1(9Z)/16:1(9Z)) (SMP0094423, PW095444)

Organism: Rattus norvegicus
Category: Metabolic

## Reactions
1. NADH + Dihydroxyacetone phosphate + Hydrogen Ion => NAD + Glycerol 3-phosphate; catalysed by Glycerol-3-phosphate dehydrogenase [NAD(+)], cytoplasmic (Gpd1l)
2. Oleoyl-CoA + Glycerol 3-phosphate => Coenzyme A + LPA(18:1(9Z)/0:0); catalysed by Glycerol-3-phosphate acyltransferase 2, mitochondrial (Gpat2)
3. LPA(18:1(9Z)/0:0) + Stearoyl-CoA => Coenzyme A + PA(18:1(9Z)/18:0); catalysed by 1-acylglycerol-3-phosphate O-acyltransferase 1
4. Transport: PA(18:1(9Z)/18:0) [Mitochondrial Outer Membrane] => PA(18:1(9Z)/18:0) [Mitochondrial Inner Membrane]
5. Cytidine triphosphate + PA(18:1(9Z)/18:0) => CDP-DG(18:1(9Z)/18:0) + Pyrophosphate; catalysed by Phosphatidate cytidylyltransferase (Cds2); EC 2.7.7.41
6. CDP-DG(18:1(9Z)/18:0) + Glycerol 3-phosphate => Cytidine monophosphate + PGP(18:1(9Z)/18:0); catalysed by CDP-diacylglycerol--glycerol-3-phosphate 3-phosphatidyltransferase (Pgs1); EC 2.7.8.5
7. Water + PGP(18:1(9Z)/18:0) => PG(18:1(9Z)/18:0) + Phosphate; catalysed by Phosphatidylglycerophosphatase and protein-tyrosine phosphatase 1 (Ptpmt1)
8. PG(18:1(9Z)/18:0) + CDP-DG(18:1(9Z)/16:1(9Z)) => Cytidine monophosphate + CL(18:1(9Z)/18:0/18:1(9Z)/16:1(9Z)); catalysed by Cardiolipin synthase (CMP-forming) (Crls1)

## Linked pathways
Glycolysis via Dihydroxyacetone phosphate

## Proteins
Phosphatidate cytidylyltransferase (Cds2, G3V8W2); Phosphatidylglycerophosphatase and protein-tyrosine phosphatase 1 (Ptpmt1, G3V7B6); CDP-diacylglycerol--glycerol-3-phosphate 3-phosphatidyltransferase (Pgs1, D4A5W8); Cardiolipin synthase (CMP-forming) (Crls1, Q5U2V5); Glycerol-3-phosphate dehydrogenase [NAD(+)] (Gpd1l, D3ZAP9); Glycerol-3-phosphate acyltransferase 2, mitochondrial (Gpat2, D3ZI76); 1-acylglycerol-3-phosphate O-acyltransferase 1

## Metabolites
CDP-DG(18:1(9Z)/16:1(9Z)); CDP-DG(18:1(9Z)/18:0); CL(18:1(9Z)/18:0/18:1(9Z)/16:1(9Z)); Coenzyme A; Cytidine monophosphate; Cytidine triphosphate; Dihydroxyacetone phosphate; Glycerol 3-phosphate; Hydrogen Ion; LPA(18:1(9Z)/0:0); NAD; NADH; Oleoyl-CoA; PA(18:1(9Z)/18:0); PG(18:1(9Z)/18:0); PGP(18:1(9Z)/18:0); Phosphate; Pyrophosphate; Stearoyl-CoA; Water

## Summary
Cardiolipin (CL) is an important component of the inner mitochondrial membrane where it constitutes about 20% of the total lipid composition. It is essential for the optimal function of numerous enzymes that are involved in mitochondrial energy metabolism (Wikipedia). Cardiolipin biosynthesis occurs mainly in the mitochondria, but there also exists an alternative synthesis route for CDP-diacylglycerol that takes place in the endoplasmic reticulum. This second route may supplement this pathway. All membrane-localized enzymes are coloured dark green in the image. First, dihydroxyacetone phosphate (or glycerone phosphate) from glycolysis is used by the cytosolic enzyme glycerol-3-phosphate dehydrogenase [NAD(+)] to synthesize sn-glycerol 3-phosphate. Second, the mitochondrial outer membrane enzyme glycerol-3-phosphate acyltransferase esterifies an acyl-group to the sn-1 position of sn-glycerol 3-phosphate to form 1-acyl-sn-glycerol 3-phosphate (lysophosphatidic acid or LPA). Third, the enzyme 1-acyl-sn-glycerol-3-phosphate acyltransferase converts LPA into phosphatidic acid (PA or 1,2-diacyl-sn-glycerol 3-phosphate) by esterifying an acyl-group to the sn-2 position of the glycerol backbone. PA is then transferred to the inner mitochondrial membrane to continue cardiolipin synthesis. Fourth, magnesium-dependent phosphatidate cytidylyltransferase catalyzes the conversion of PA into CDP-diacylglycerol. Fifth, CDP-diacylglycerol--glycerol-3-phosphate 3-phosphatidyltransferase synthesizes phosphatidylglycerophosphate (PGP). Sixth, phosphatidylglycerophosphatase and protein-tyrosine phosphatase dephosphorylates PGP to form phosphatidylglycerol (PG). Last, cardiolipin synthase catalyzes the synthesis of cardiolipin by transferring a phosphatidyl group from a second CDP-diacylglycerol to PG. It requires a divalent metal cation cofactor.